test (arendma/Crekapp): Pyrimidine metabolism
Organism: an organism or community that the file does not name
217 reactions and 51 genes.

reaction | equation | compartment | EC | gene rule | PMID
CMP: Cytidine-5'-monophosphate phosphohydrolase | CMP + H2O -> Cytidine + Phosphate | cytosol | 3.1.3.5 | A0A2K3DBK2 or A0A2K3CZW1 | -
CDDA: cytidine deaminase | Cytidine + H+ + H2O -> Ammonium + Uridine | cytosol | 3.5.4.5 | A0A2K3CZM2 | -
arm_AUPT: ATP:uridine 5'-phosphotransferase (arm) | ATP + Uridine -> pmet_AUPT | cytosol | - | A0A2K3CZU9 or A0A2K3CV13 or A0A2K3E2B0 or A0A2K3D121 | -
AUPTNo1: ATP:uridine 5'-phosphotransferase (No1) | 8.6806e-05 prot_A0A2K3CZU9 + pmet_AUPT -> ADP + H+ + UMP | cytosol | - | A0A2K3CZU9 | -
UPRT: uracil phosphoribosyltransferase | Diphosphate + UMP -> 5-Phospho-alpha-D-ribose 1-diphosphate + Uracil | cytosol | 2.4.2.9 | A0A2K3D7Z5 | -
UPRT_REV: uracil phosphoribosyltransferase (reversible) | 5-Phospho-alpha-D-ribose 1-diphosphate + Uracil -> Diphosphate + UMP | cytosol | 2.4.2.9 | A0A2K3D7Z5 | -
UMPP: Uridine 5'-monophosphate phosphohydrolase | H2O + UMP -> Phosphate + Uridine | cytosol | 3.1.3.5 | A0A2K3DBK2 or A0A2K3CZW1 | -
arm_DATUP: dATP:uridine 5'-phosphotransferase (arm) | dATP + Uridine -> pmet_DATUP | cytosol | - | A0A2K3CZU9 or A0A2K3CV13 or A0A2K3E2B0 or A0A2K3D121 | -
DATUPNo1: dATP:uridine 5'-phosphotransferase (No1) | 8.6806e-05 prot_A0A2K3CZU9 + pmet_DATUP -> dADP + H+ + UMP | cytosol | - | A0A2K3CZU9 | -
arm_UMPK: UMP kinase (arm) | ATP + UMP -> pmet_UMPK | cytosol | - | A0A2K3E1F3 or A0A2K3DAD1 | -
UMPKNo1: UMP kinase (No1) | pmet_UMPK + 1.1111e-05 prot_A0A2K3E1F3 -> ADP + UDP | cytosol | - | A0A2K3E1F3 | -
UMPKNo2: UMP kinase (No2) | 1.1111e-05 prot_A0A2K3DAD1 + pmet_UMPK -> ADP + UDP | cytosol | - | A0A2K3DAD1 | -
DATUPNo2: dATP:uridine 5'-phosphotransferase (No2) | 8.6806e-05 prot_A0A2K3CV13 + pmet_DATUP -> dADP + H+ + UMP | cytosol | - | A0A2K3CV13 | -
DATUPNo3: dATP:uridine 5'-phosphotransferase (No3) | 8.6806e-05 prot_A0A2K3E2B0 + pmet_DATUP -> dADP + H+ + UMP | cytosol | - | A0A2K3E2B0 | -
DATUPNo4: dATP:uridine 5'-phosphotransferase (No4) | 8.6806e-05 prot_A0A2K3D121 + pmet_DATUP -> dADP + H+ + UMP | cytosol | - | A0A2K3D121 | -
arm_DCTUP: dCTP:uridine 5'-phosphotransferase (arm) | dCTP + Uridine -> pmet_DCTUP | cytosol | - | A0A2K3CZU9 or A0A2K3CV13 or A0A2K3E2B0 or A0A2K3D121 | -
DCTUPNo1: dCTP:uridine 5'-phosphotransferase (No1) | 8.6806e-05 prot_A0A2K3CZU9 + pmet_DCTUP -> dCDP + H+ + UMP | cytosol | - | A0A2K3CZU9 | -
arm_ATDCD: ATP:dCDP phosphotransferase (arm) | ATP + dCDP -> pmet_ATDCD | cytosol | - | A8JGW5 or A8J9H8 or Q69B19 or A0A2K3DJF1 | -
ATDCDNo1: ATP:dCDP phosphotransferase (No1) | 1.0522e-06 prot_A8JGW5 + pmet_ATDCD -> ADP + dCTP | cytosol | - | A8JGW5 | -
arm_DCTCP: dCTP:cytidine 5'-phosphotransferase (arm) | Cytidine + dCTP -> pmet_DCTCP | cytosol | - | A0A2K3CZU9 or A0A2K3CV13 or A0A2K3E2B0 or A0A2K3D121 | -
DCTCPNo1: dCTP:cytidine 5'-phosphotransferase (No1) | 8.6806e-05 prot_A0A2K3CZU9 + pmet_DCTCP -> CMP + dCDP + H+ | cytosol | - | A0A2K3CZU9 | -
DCTCPNo2: dCTP:cytidine 5'-phosphotransferase (No2) | 8.6806e-05 prot_A0A2K3CV13 + pmet_DCTCP -> CMP + dCDP + H+ | cytosol | - | A0A2K3CV13 | -
DCTCPNo3: dCTP:cytidine 5'-phosphotransferase (No3) | 8.6806e-05 prot_A0A2K3E2B0 + pmet_DCTCP -> CMP + dCDP + H+ | cytosol | - | A0A2K3E2B0 | -
DCTCPNo4: dCTP:cytidine 5'-phosphotransferase (No4) | 8.6806e-05 prot_A0A2K3D121 + pmet_DCTCP -> CMP + dCDP + H+ | cytosol | - | A0A2K3D121 | -
ATDCDNo2: ATP:dCDP phosphotransferase (No2) | 1.0522e-06 prot_A8J9H8 + pmet_ATDCD -> ADP + dCTP | cytosol | - | A8J9H8 | -
ATDCDNo3: ATP:dCDP phosphotransferase (No3) | 1.0522e-06 prot_Q69B19 + pmet_ATDCD -> ADP + dCTP | cytosol | - | Q69B19 | -
ATDCDNo4: ATP:dCDP phosphotransferase (No4) | 1.0522e-06 prot_A0A2K3DJF1 + pmet_ATDCD -> ADP + dCTP | cytosol | - | A0A2K3DJF1 | -
DCTUPNo2: dCTP:uridine 5'-phosphotransferase (No2) | 8.6806e-05 prot_A0A2K3CV13 + pmet_DCTUP -> dCDP + H+ + UMP | cytosol | - | A0A2K3CV13 | -
DCTUPNo3: dCTP:uridine 5'-phosphotransferase (No3) | 8.6806e-05 prot_A0A2K3E2B0 + pmet_DCTUP -> dCDP + H+ + UMP | cytosol | - | A0A2K3E2B0 | -
DCTUPNo4: dCTP:uridine 5'-phosphotransferase (No4) | 8.6806e-05 prot_A0A2K3D121 + pmet_DCTUP -> dCDP + H+ + UMP | cytosol | - | A0A2K3D121 | -
arm_DGTUP: dGTP:uridine 5'-phosphotransferase (arm) | dGTP + Uridine -> pmet_DGTUP | cytosol | - | A0A2K3CZU9 or A0A2K3CV13 or A0A2K3E2B0 or A0A2K3D121 | -
DGTUPNo1: dGTP:uridine 5'-phosphotransferase (No1) | 8.6806e-05 prot_A0A2K3CZU9 + pmet_DGTUP -> dGDP + H+ + UMP | cytosol | - | A0A2K3CZU9 | -
DGTUPNo2: dGTP:uridine 5'-phosphotransferase (No2) | 8.6806e-05 prot_A0A2K3CV13 + pmet_DGTUP -> dGDP + H+ + UMP | cytosol | - | A0A2K3CV13 | -
DGTUPNo3: dGTP:uridine 5'-phosphotransferase (No3) | 8.6806e-05 prot_A0A2K3E2B0 + pmet_DGTUP -> dGDP + H+ + UMP | cytosol | - | A0A2K3E2B0 | -
DGTUPNo4: dGTP:uridine 5'-phosphotransferase (No4) | 8.6806e-05 prot_A0A2K3D121 + pmet_DGTUP -> dGDP + H+ + UMP | cytosol | - | A0A2K3D121 | -
arm_DTTUP: dTTP:uridine 5'-phosphotransferase (arm) | dTTP + Uridine -> pmet_DTTUP | cytosol | - | A0A2K3CZU9 or A0A2K3CV13 or A0A2K3E2B0 or A0A2K3D121 | -
DTTUPNo1: dTTP:uridine 5'-phosphotransferase (No1) | 8.6806e-05 prot_A0A2K3CZU9 + pmet_DTTUP -> dTDP + H+ + UMP | cytosol | - | A0A2K3CZU9 | -
DTPH: dTDP phosphohydrolase | dTDP + H2O -> dTMP + H+ + Phosphate | cytosol | 3.6.1.5 | A0A2K3DNI0 or A0A2K3DNJ4 or A0A2K3DJV4 | -
TPH: Thymidylate 5'-phosphohydrolase | dTMP + H2O -> Phosphate + Thymidine | cytosol | 3.1.3.5 | A0A2K3DBK2 or A0A2K3CZW1 | -
TMDK1No1: ATP:thymidine 5'-phosphotransferase (No1) | ATP + Thymidine + 0.0005787 prot_A0A2K3DYD9 -> ADP + dTMP + H+ | cytosol | - | A0A2K3DYD9 | -
arm_ATDTM: ATP:dTMP phosphotransferase (arm) | ATP + dTMP -> pmet_ATDTM | cytosol | - | A0A2K3DYE3 or A0A2K3DYD5 | -
ATDTMNo1: ATP:dTMP phosphotransferase (No1) | pmet_ATDTM + 8.1699e-05 prot_A0A2K3DYE3 -> ADP + dTDP | cytosol | - | A0A2K3DYE3 | -
arm_ATDTD: ATP:dTDP phosphotransferase (arm) | ATP + dTDP -> pmet_ATDTD | cytosol | - | A8JGW5 or A8J9H8 or Q69B19 or A0A2K3DJF1 | -
ATDTDNo1: ATP:dTDP phosphotransferase (No1) | 2.0886e-05 prot_A8JGW5 + pmet_ATDTD -> ADP + dTTP | cytosol | - | A8JGW5 | -
DTNH: dTTP nucleotidohydrolase | dTTP + H2O -> dTDP + H+ + Phosphate | cytosol | 3.6.1.5 | A0A2K3DNI0 or A0A2K3DNJ4 or A0A2K3DJV4 | -
arm_DTTGY: dTTP:cytidine 5'-phosphotransferase (arm) | Cytidine + dTTP -> pmet_DTTGY | cytosol | - | A0A2K3CZU9 or A0A2K3CV13 or A0A2K3E2B0 or A0A2K3D121 | -
DTTGYNo1: dTTP:cytidine 5'-phosphotransferase (No1) | 8.6806e-05 prot_A0A2K3CZU9 + pmet_DTTGY -> CMP + dTDP + H+ | cytosol | - | A0A2K3CZU9 | -
DTTGYNo2: dTTP:cytidine 5'-phosphotransferase (No2) | 8.6806e-05 prot_A0A2K3CV13 + pmet_DTTGY -> CMP + dTDP + H+ | cytosol | - | A0A2K3CV13 | -
DTTGYNo3: dTTP:cytidine 5'-phosphotransferase (No3) | 8.6806e-05 prot_A0A2K3E2B0 + pmet_DTTGY -> CMP + dTDP + H+ | cytosol | - | A0A2K3E2B0 | -
DTTGYNo4: dTTP:cytidine 5'-phosphotransferase (No4) | 8.6806e-05 prot_A0A2K3D121 + pmet_DTTGY -> CMP + dTDP + H+ | cytosol | - | A0A2K3D121 | -
ATDTDNo2: ATP:dTDP phosphotransferase (No2) | 2.0886e-05 prot_A8J9H8 + pmet_ATDTD -> ADP + dTTP | cytosol | - | A8J9H8 | -
ATDTDNo3: ATP:dTDP phosphotransferase (No3) | 2.0886e-05 prot_Q69B19 + pmet_ATDTD -> ADP + dTTP | cytosol | - | Q69B19 | -
ATDTDNo4: ATP:dTDP phosphotransferase (No4) | 2.0886e-05 prot_A0A2K3DJF1 + pmet_ATDTD -> ADP + dTTP | cytosol | - | A0A2K3DJF1 | -
ATDTMNo2: ATP:dTMP phosphotransferase (No2) | pmet_ATDTM + 8.1699e-05 prot_A0A2K3DYD5 -> ADP + dTDP | cytosol | - | A0A2K3DYD5 | -
DTTUPNo2: dTTP:uridine 5'-phosphotransferase (No2) | 8.6806e-05 prot_A0A2K3CV13 + pmet_DTTUP -> dTDP + H+ + UMP | cytosol | - | A0A2K3CV13 | -
DTTUPNo3: dTTP:uridine 5'-phosphotransferase (No3) | 8.6806e-05 prot_A0A2K3E2B0 + pmet_DTTUP -> dTDP + H+ + UMP | cytosol | - | A0A2K3E2B0 | -
DTTUPNo4: dTTP:uridine 5'-phosphotransferase (No4) | 8.6806e-05 prot_A0A2K3D121 + pmet_DTTUP -> dTDP + H+ + UMP | cytosol | - | A0A2K3D121 | -
arm_DUTUP: dUTP:uridine 5'-phosphotransferase (arm) | dUTP + Uridine -> pmet_DUTUP | cytosol | - | A0A2K3CZU9 or A0A2K3CV13 or A0A2K3E2B0 or A0A2K3D121 | -
DUTUPNo1: dUTP:uridine 5'-phosphotransferase (No1) | 8.6806e-05 prot_A0A2K3CZU9 + pmet_DUTUP -> dUDP + H+ + UMP | cytosol | - | A0A2K3CZU9 | -
arm_ATDUD: ATP:dUDP phosphotransferase (arm) | ATP + dUDP -> pmet_ATDUD | cytosol | - | A8JGW5 or A8J9H8 or Q69B19 or A0A2K3DJF1 | -
ATDUDNo1: ATP:dUDP phosphotransferase (No1) | 1.0522e-06 prot_A8JGW5 + pmet_ATDUD -> ADP + dUTP | cytosol | - | A8JGW5 | -
arm_DUTCP: dUTP:cytidine 5'-phosphotransferase (arm) | Cytidine + dUTP -> pmet_DUTCP | cytosol | - | A0A2K3CZU9 or A0A2K3CV13 or A0A2K3E2B0 or A0A2K3D121 | -
DUTCPNo1: dUTP:cytidine 5'-phosphotransferase (No1) | 8.6806e-05 prot_A0A2K3CZU9 + pmet_DUTCP -> CMP + dUDP + H+ | cytosol | - | A0A2K3CZU9 | -
DUTCPNo2: dUTP:cytidine 5'-phosphotransferase (No2) | 8.6806e-05 prot_A0A2K3CV13 + pmet_DUTCP -> CMP + dUDP + H+ | cytosol | - | A0A2K3CV13 | -
DUTCPNo3: dUTP:cytidine 5'-phosphotransferase (No3) | 8.6806e-05 prot_A0A2K3E2B0 + pmet_DUTCP -> CMP + dUDP + H+ | cytosol | - | A0A2K3E2B0 | -
DUTCPNo4: dUTP:cytidine 5'-phosphotransferase (No4) | 8.6806e-05 prot_A0A2K3D121 + pmet_DUTCP -> CMP + dUDP + H+ | cytosol | - | A0A2K3D121 | -
arm_DUTNH: dUTP nucleotidohydrolase (arm) | dUTP + H2O -> pmet_DUTNH | cytosol | - | A8JEL2 or A0A2K3CUF8 | -
DUTNHNo1: dUTP nucleotidohydrolase (No1) | 6.1866e-07 prot_A8JEL2 + pmet_DUTNH -> dUMP + H+ + Diphosphate | cytosol | - | A8JEL2 | -
NTD1: 2'-Deoxyuridine 5'-monophosphate phosphohydrolase | dUMP + H2O -> Deoxyuridine + Phosphate | cytosol | 3.1.3.5 | A0A2K3DBK2 or A0A2K3CZW1 | -
DURIK1No1: ATP:deoxyuridine 5'-phosphotransferase (No1) | ATP + Deoxyuridine + 0.00018519 prot_A0A2K3DYD9 -> ADP + dUMP + H+ | cytosol | - | A0A2K3DYD9 | -
arm_DTMPK: dTMP kinase (arm) | ATP + dUMP -> pmet_DTMPK | cytosol | - | A0A2K3DYE3 or A0A2K3DYD5 | -
DTMPKNo1: dTMP kinase (No1) | 5.787e-05 prot_A0A2K3DYE3 + pmet_DTMPK -> ADP + dUDP | cytosol | - | A0A2K3DYE3 | -
DTMPKNo2: dTMP kinase (No2) | 5.787e-05 prot_A0A2K3DYD5 + pmet_DTMPK -> ADP + dUDP | cytosol | - | A0A2K3DYD5 | -
DUTNHNo2: dUTP nucleotidohydrolase (No2) | pmet_DUTNH + 5.6689e-06 prot_A0A2K3CUF8 -> dUMP + H+ + Diphosphate | cytosol | - | A0A2K3CUF8 | -
ATDUDNo2: ATP:dUDP phosphotransferase (No2) | 1.0522e-06 prot_A8J9H8 + pmet_ATDUD -> ADP + dUTP | cytosol | - | A8J9H8 | -
ATDUDNo3: ATP:dUDP phosphotransferase (No3) | 1.0522e-06 prot_Q69B19 + pmet_ATDUD -> ADP + dUTP | cytosol | - | Q69B19 | -
ATDUDNo4: ATP:dUDP phosphotransferase (No4) | 1.0522e-06 prot_A0A2K3DJF1 + pmet_ATDUD -> ADP + dUTP | cytosol | - | A0A2K3DJF1 | -
DUTUPNo2: dUTP:uridine 5'-phosphotransferase (No2) | 8.6806e-05 prot_A0A2K3CV13 + pmet_DUTUP -> dUDP + H+ + UMP | cytosol | - | A0A2K3CV13 | -
DUTUPNo3: dUTP:uridine 5'-phosphotransferase (No3) | 8.6806e-05 prot_A0A2K3E2B0 + pmet_DUTUP -> dUDP + H+ + UMP | cytosol | - | A0A2K3E2B0 | -
DUTUPNo4: dUTP:uridine 5'-phosphotransferase (No4) | 8.6806e-05 prot_A0A2K3D121 + pmet_DUTUP -> dUDP + H+ + UMP | cytosol | - | A0A2K3D121 | -
arm_GTUP: GTP:uridine 5'-phosphotransferase (arm) | GTP + Uridine -> pmet_GTUP | cytosol | - | A0A2K3CZU9 or A0A2K3CV13 or A0A2K3E2B0 or A0A2K3D121 | -
GTUPNo1: GTP:uridine 5'-phosphotransferase (No1) | 8.6806e-05 prot_A0A2K3CZU9 + pmet_GTUP -> GDP + H+ + UMP | cytosol | - | A0A2K3CZU9 | -
GTUPNo2: GTP:uridine 5'-phosphotransferase (No2) | 8.6806e-05 prot_A0A2K3CV13 + pmet_GTUP -> GDP + H+ + UMP | cytosol | - | A0A2K3CV13 | -
GTUPNo3: GTP:uridine 5'-phosphotransferase (No3) | 8.6806e-05 prot_A0A2K3E2B0 + pmet_GTUP -> GDP + H+ + UMP | cytosol | - | A0A2K3E2B0 | -
GTUPNo4: GTP:uridine 5'-phosphotransferase (No4) | 8.6806e-05 prot_A0A2K3D121 + pmet_GTUP -> GDP + H+ + UMP | cytosol | - | A0A2K3D121 | -
arm_ITUP: ITP:uridine 5'-phosphotransferase (arm) | ITP + Uridine -> pmet_ITUP | cytosol | - | A0A2K3CZU9 or A0A2K3CV13 or A0A2K3E2B0 or A0A2K3D121 | -
ITUPNo1: ITP:uridine 5'-phosphotransferase (No1) | 8.6806e-05 prot_A0A2K3CZU9 + pmet_ITUP -> H+ + IDP + UMP | cytosol | - | A0A2K3CZU9 | -
ITUPNo2: ITP:uridine 5'-phosphotransferase (No2) | 8.6806e-05 prot_A0A2K3CV13 + pmet_ITUP -> H+ + IDP + UMP | cytosol | - | A0A2K3CV13 | -
ITUPNo3: ITP:uridine 5'-phosphotransferase (No3) | 8.6806e-05 prot_A0A2K3E2B0 + pmet_ITUP -> H+ + IDP + UMP | cytosol | - | A0A2K3E2B0 | -
ITUPNo4: ITP:uridine 5'-phosphotransferase (No4) | 8.6806e-05 prot_A0A2K3D121 + pmet_ITUP -> H+ + IDP + UMP | cytosol | - | A0A2K3D121 | -
arm_UTUP: UTP:uridine 5'-phosphotransferase (arm) | Uridine + UTP -> pmet_UTUP | cytosol | - | A0A2K3CZU9 or A0A2K3CV13 or A0A2K3E2B0 or A0A2K3D121 | -
UTUPNo1: UTP:uridine 5'-phosphotransferase (No1) | 8.6806e-05 prot_A0A2K3CZU9 + pmet_UTUP -> H+ + UDP + UMP | cytosol | - | A0A2K3CZU9 | -
UTUPNo2: UTP:uridine 5'-phosphotransferase (No2) | 8.6806e-05 prot_A0A2K3CV13 + pmet_UTUP -> H+ + UDP + UMP | cytosol | - | A0A2K3CV13 | -
UTUPNo3: UTP:uridine 5'-phosphotransferase (No3) | 8.6806e-05 prot_A0A2K3E2B0 + pmet_UTUP -> H+ + UDP + UMP | cytosol | - | A0A2K3E2B0 | -
UTUPNo4: UTP:uridine 5'-phosphotransferase (No4) | 8.6806e-05 prot_A0A2K3D121 + pmet_UTUP -> H+ + UDP + UMP | cytosol | - | A0A2K3D121 | -
ORPRT_REVNo1: orotate phosphoribosyltransferase (reversible) (No1) | Orotate + 5-Phospho-alpha-D-ribose 1-diphosphate + 2.572e-05 prot_A0A2K3E7W9 -> Orotidine 5'-phosphate + Diphosphate | cytosol | - | A0A2K3E7W9 | -
ORPRTNo1: orotate phosphoribosyltransferase (No1) | Orotidine 5'-phosphate + Diphosphate + 6.3131e-06 prot_A0A2K3E7W9 -> Orotate + 5-Phospho-alpha-D-ribose 1-diphosphate | cytosol | - | A0A2K3E7W9 | -
DHRO_REV: dihydroorotate oxidase (reversible) | Hydrogen peroxide + Orotate -> (S)-Dihydroorotate + O2 | cytosol | 1.3.3.1 | A0A2K3DQ79 | -
DHRO: dihydroorotate oxidase | (S)-Dihydroorotate + O2 -> Hydrogen peroxide + Orotate | cytosol | 1.3.3.1 | A0A2K3DQ79 | -
ORPDCNo1: orotidine-5'-phosphate decarboxylase (No1) | H+ + Orotidine 5'-phosphate + 6.3131e-06 prot_A0A2K3E7W9 -> CO2 + UMP | cytosol | - | A0A2K3E7W9 | -
DHDH_REVNo1: dihydropyrimidine dehydrogenase (NADP+) (reversible) (No1) | H+ + NADPH + Uracil + 0.00017361 prot_A0A2K3D064 -> 5,6-dihydrouracil + NADP+ | cytosol | - | A0A2K3D064 | -
DHPD: dihydropyrimidinase | 5,6-dihydrouracil + H2O -> N-Carbamoyl-beta-alanine | cytosol | 3.5.2.2 | A0A2K3E1X8 | -
BUPN: beta-ureidopropionase | N-Carbamoyl-beta-alanine + H+ + H2O -> beta-Alanine + CO2 + Ammonium | cytosol | 3.5.1.6 | A8HPY4 | -
DHPD_REV: dihydropyrimidinase (reversible) | N-Carbamoyl-beta-alanine -> 5,6-dihydrouracil + H2O | cytosol | 3.5.2.2 | A0A2K3E1X8 | -
DHDHNo1: dihydropyrimidine dehydrogenase (NADP+) (No1) | 5,6-dihydrouracil + NADP+ + 0.00069444 prot_A0A2K3D064 -> H+ + NADPH + Uracil | cytosol | - | A0A2K3D064 | -
AUPTNo2: ATP:uridine 5'-phosphotransferase (No2) | 8.6806e-05 prot_A0A2K3CV13 + pmet_AUPT -> ADP + H+ + UMP | cytosol | - | A0A2K3CV13 | -
AUPTNo3: ATP:uridine 5'-phosphotransferase (No3) | 8.6806e-05 prot_A0A2K3E2B0 + pmet_AUPT -> ADP + H+ + UMP | cytosol | - | A0A2K3E2B0 | -
AUPTNo4: ATP:uridine 5'-phosphotransferase (No4) | 8.6806e-05 prot_A0A2K3D121 + pmet_AUPT -> ADP + H+ + UMP | cytosol | - | A0A2K3D121 | -
CYRH: Cytidine ribohydrolase | Cytidine + H2O -> Cytosine + D-Ribose | cytosol | 3.2.2.8 | A0A2K3DUF4 | -
CSDA: cytosine deaminase | Cytosine + H+ + H2O -> Ammonium + Uracil | cytosol | 3.5.4.1 | A0A2K3D2N1 | -
arm_ATCY: ATP:cytidine 5'-phosphotransferase (arm) | ATP + Cytidine -> pmet_ATCY | cytosol | - | A0A2K3CZU9 or A0A2K3CV13 or A0A2K3E2B0 or A0A2K3D121 | -
ATCYNo1: ATP:cytidine 5'-phosphotransferase (No1) | pmet_ATCY + 8.6806e-05 prot_A0A2K3CZU9 -> ADP + CMP + H+ | cytosol | - | A0A2K3CZU9 | -
ATCYNo2: ATP:cytidine 5'-phosphotransferase (No2) | pmet_ATCY + 8.6806e-05 prot_A0A2K3CV13 -> ADP + CMP + H+ | cytosol | - | A0A2K3CV13 | -
ATCYNo3: ATP:cytidine 5'-phosphotransferase (No3) | pmet_ATCY + 8.6806e-05 prot_A0A2K3E2B0 -> ADP + CMP + H+ | cytosol | - | A0A2K3E2B0 | -
ATCYNo4: ATP:cytidine 5'-phosphotransferase (No4) | pmet_ATCY + 8.6806e-05 prot_A0A2K3D121 -> ADP + CMP + H+ | cytosol | - | A0A2K3D121 | -
arm_DATCY: dATP:cytidine 5'-phosphotransferase (arm) | Cytidine + dATP -> pmet_DATCY | cytosol | - | A0A2K3CZU9 or A0A2K3CV13 or A0A2K3E2B0 or A0A2K3D121 | -
DATCYNo1: dATP:cytidine 5'-phosphotransferase (No1) | 8.6806e-05 prot_A0A2K3CZU9 + pmet_DATCY -> CMP + dADP + H+ | cytosol | - | A0A2K3CZU9 | -
DATCYNo2: dATP:cytidine 5'-phosphotransferase (No2) | 8.6806e-05 prot_A0A2K3CV13 + pmet_DATCY -> CMP + dADP + H+ | cytosol | - | A0A2K3CV13 | -
DATCYNo3: dATP:cytidine 5'-phosphotransferase (No3) | 8.6806e-05 prot_A0A2K3E2B0 + pmet_DATCY -> CMP + dADP + H+ | cytosol | - | A0A2K3E2B0 | -
DATCYNo4: dATP:cytidine 5'-phosphotransferase (No4) | 8.6806e-05 prot_A0A2K3D121 + pmet_DATCY -> CMP + dADP + H+ | cytosol | - | A0A2K3D121 | -
arm_DGTCY: dGTP:cytidine 5'-phosphotransferase (arm) | Cytidine + dGTP -> pmet_DGTCY | cytosol | - | A0A2K3CZU9 or A0A2K3CV13 or A0A2K3E2B0 or A0A2K3D121 | -
DGTCYNo1: dGTP:cytidine 5'-phosphotransferase (No1) | 8.6806e-05 prot_A0A2K3CZU9 + pmet_DGTCY -> CMP + dGDP + H+ | cytosol | - | A0A2K3CZU9 | -
DGTCYNo2: dGTP:cytidine 5'-phosphotransferase (No2) | 8.6806e-05 prot_A0A2K3CV13 + pmet_DGTCY -> CMP + dGDP + H+ | cytosol | - | A0A2K3CV13 | -
DGTCYNo3: dGTP:cytidine 5'-phosphotransferase (No3) | 8.6806e-05 prot_A0A2K3E2B0 + pmet_DGTCY -> CMP + dGDP + H+ | cytosol | - | A0A2K3E2B0 | -
DGTCYNo4: dGTP:cytidine 5'-phosphotransferase (No4) | 8.6806e-05 prot_A0A2K3D121 + pmet_DGTCY -> CMP + dGDP + H+ | cytosol | - | A0A2K3D121 | -
arm_GTCY: GTP:cytidine 5'-phosphotransferase (arm) | Cytidine + GTP -> pmet_GTCY | cytosol | - | A0A2K3CZU9 or A0A2K3CV13 or A0A2K3E2B0 or A0A2K3D121 | -
GTCYNo1: GTP:cytidine 5'-phosphotransferase (No1) | 8.6806e-05 prot_A0A2K3CZU9 + pmet_GTCY -> CMP + GDP + H+ | cytosol | - | A0A2K3CZU9 | -
GTCYNo2: GTP:cytidine 5'-phosphotransferase (No2) | 8.6806e-05 prot_A0A2K3CV13 + pmet_GTCY -> CMP + GDP + H+ | cytosol | - | A0A2K3CV13 | -
GTCYNo3: GTP:cytidine 5'-phosphotransferase (No3) | 8.6806e-05 prot_A0A2K3E2B0 + pmet_GTCY -> CMP + GDP + H+ | cytosol | - | A0A2K3E2B0 | -
GTCYNo4: GTP:cytidine 5'-phosphotransferase (No4) | 8.6806e-05 prot_A0A2K3D121 + pmet_GTCY -> CMP + GDP + H+ | cytosol | - | A0A2K3D121 | -
arm_ITCY: ITP:cytidine 5'-phosphotransferase (arm) | Cytidine + ITP -> pmet_ITCY | cytosol | - | A0A2K3CZU9 or A0A2K3CV13 or A0A2K3E2B0 or A0A2K3D121 | -
ITCYNo1: ITP:cytidine 5'-phosphotransferase (No1) | 8.6806e-05 prot_A0A2K3CZU9 + pmet_ITCY -> CMP + H+ + IDP | cytosol | - | A0A2K3CZU9 | -
ITCYNo2: ITP:cytidine 5'-phosphotransferase (No2) | 8.6806e-05 prot_A0A2K3CV13 + pmet_ITCY -> CMP + H+ + IDP | cytosol | - | A0A2K3CV13 | -
ITCYNo3: ITP:cytidine 5'-phosphotransferase (No3) | 8.6806e-05 prot_A0A2K3E2B0 + pmet_ITCY -> CMP + H+ + IDP | cytosol | - | A0A2K3E2B0 | -
ITCYNo4: ITP:cytidine 5'-phosphotransferase (No4) | 8.6806e-05 prot_A0A2K3D121 + pmet_ITCY -> CMP + H+ + IDP | cytosol | - | A0A2K3D121 | -
arm_UTCY: UTP:cytidine 5'-phosphotransferase (arm) | Cytidine + UTP -> pmet_UTCY | cytosol | - | A0A2K3CZU9 or A0A2K3CV13 or A0A2K3E2B0 or A0A2K3D121 | -
UTCYNo1: UTP:cytidine 5'-phosphotransferase (No1) | 8.6806e-05 prot_A0A2K3CZU9 + pmet_UTCY -> CMP + H+ + UDP | cytosol | - | A0A2K3CZU9 | -
UTCYNo2: UTP:cytidine 5'-phosphotransferase (No2) | 8.6806e-05 prot_A0A2K3CV13 + pmet_UTCY -> CMP + H+ + UDP | cytosol | - | A0A2K3CV13 | -
UTCYNo3: UTP:cytidine 5'-phosphotransferase (No3) | 8.6806e-05 prot_A0A2K3E2B0 + pmet_UTCY -> CMP + H+ + UDP | cytosol | - | A0A2K3E2B0 | -
UTCYNo4: UTP:cytidine 5'-phosphotransferase (No4) | 8.6806e-05 prot_A0A2K3D121 + pmet_UTCY -> CMP + H+ + UDP | cytosol | - | A0A2K3D121 | -
DCMAH: dCMP aminohydrolase | dCMP + H+ + H2O -> dUMP + Ammonium | cytosol | 3.5.4.12 | A0A2K3CNF2 or A0A2K3CNF8 | -
DCMP: 2'-Deoxycytidine 5'-monophosphate phosphohydrolase | dCMP + H2O -> Deoxycytidine + Phosphate | cytosol | 3.1.3.5 | A0A2K3DBK2 or A0A2K3CZW1 | -
DCAH: Deoxycytidine aminohydrolase | Deoxycytidine + H+ + H2O -> Deoxyuridine + Ammonium | cytosol | 3.5.4.5 | A0A2K3CZM2 | -
UDPGP: UDP-glucose glucophosphohydrolase | H2O + UDP-glucose -> D-Glucose 1-phosphate + 2 H+ + UMP | cytosol | 3.6.1.45 | A0A2K3D761 | -
UPH: UDP phosphohydrolase | H2O + UDP -> H+ + Phosphate + UMP | cytosol | 3.6.1.5 | A0A2K3DNI0 or A0A2K3DNJ4 or A0A2K3DJV4 | -
ATCDmNo1: ATP:CDP phosphotransferase, mitochondria (No1) | ATP [mitochondria] + CDP [mitochondria] + 1.0522e-06 prot_A0A2K3DJF1 [cytosol] -> ADP [mitochondria] + CTP [mitochondria] | several | - | A0A2K3DJF1 | -
ATCMNo1: ATP:CMP phosphotransferase (No1) | ATP + CMP + 1.1111e-05 prot_A0A2K3DAD1 -> ADP + CDP | cytosol | - | A0A2K3DAD1 | -
CDPPH: CDP phosphohydrolase | CDP + H2O -> CMP + H+ + Phosphate | cytosol | 3.6.1.5 | A0A2K3DNI0 or A0A2K3DNJ4 or A0A2K3DJV4 | -
arm_ATCD: ATP:CDP phosphotransferase (arm) | ATP + CDP -> pmet_ATCD | cytosol | - | A8JGW5 or A8J9H8 or Q69B19 or A0A2K3DJF1 | -
ATCDNo1: ATP:CDP phosphotransferase (No1) | 1.0522e-06 prot_A8JGW5 + pmet_ATCD -> ADP + CTP | cytosol | - | A8JGW5 | -
CTPH: CTP phosphohydrolase | CTP + H2O -> CDP + H+ + Phosphate | cytosol | 3.6.1.5 | A0A2K3DNI0 or A0A2K3DNJ4 or A0A2K3DJV4 | -
arm_DCDT: 2'-Deoxycytidine diphosphate:oxidized-thioredoxin 2'-oxidoreductase (arm) | CDP + Reduced thioredoxin -> pmet_DCDT | cytosol | - | (A8JDR3 and A8ILR9 and A8IYP5) or (A8JDR3 and A8IKH1 and A8IYP5) or (A8JDR3 and A8ILR9 and A8IZR5) or (A8JDR3 and A8IKH1 and A8IZR5) | -
DCDTNo1: 2'-Deoxycytidine diphosphate:oxidized-thioredoxin 2'-oxidoreductase (No1) | 0.00095785 prot_A8ILR9 + 0.00095785 prot_A8IYP5 + 0.00095785 prot_A8JDR3 + pmet_DCDT -> dCDP + H2O + Oxidized thioredoxin | cytosol | - | A8JDR3 and A8ILR9 and A8IYP5 | -
arm_TDSR: thioredoxin-disulfide reductase, cytosol (arm) | H+ + NADPH + Oxidized thioredoxin -> pmet_TDSR | cytosol | - | (A8IYP5 and A0A2K3DH08) or (A8IZR5 and A0A2K3DH08) or (A8IYP5 and A8I208) or (A8IZR5 and A8I208) or (A8IYP5 and A0A2K3DLM9) or (A8IZR5 and A0A2K3DLM9) | -
TDSRNo1: thioredoxin-disulfide reductase, cytosol (No1) | 0.00015694 prot_A8IYP5 + pmet_TDSR + 0.00015694 prot_A0A2K3DH08 -> NADP+ + Reduced thioredoxin | cytosol | - | A8IYP5 and A0A2K3DH08 | -
arm_DUDT: 2'-Deoxyuridine 5'-diphosphate:oxidized-thioredoxin 2'-oxidoreductase (arm) | Reduced thioredoxin + UDP -> pmet_DUDT | cytosol | - | (A8JDR3 and A8ILR9 and A8IYP5) or (A8JDR3 and A8IKH1 and A8IYP5) or (A8JDR3 and A8ILR9 and A8IZR5) or (A8JDR3 and A8IKH1 and A8IZR5) | -
DUDTNo1: 2'-Deoxyuridine 5'-diphosphate:oxidized-thioredoxin 2'-oxidoreductase (No1) | 0.00095785 prot_A8ILR9 + 0.00095785 prot_A8IYP5 + 0.00095785 prot_A8JDR3 + pmet_DUDT -> dUDP + H2O + Oxidized thioredoxin | cytosol | - | A8JDR3 and A8ILR9 and A8IYP5 | -
DUDTNo2: 2'-Deoxyuridine 5'-diphosphate:oxidized-thioredoxin 2'-oxidoreductase (No2) | 0.00095785 prot_A8IYP5 + 0.00095785 prot_A8JDR3 + 0.00095785 prot_A8IKH1 + pmet_DUDT -> dUDP + H2O + Oxidized thioredoxin | cytosol | - | A8JDR3 and A8IKH1 and A8IYP5 | -
DUDTNo3: 2'-Deoxyuridine 5'-diphosphate:oxidized-thioredoxin 2'-oxidoreductase (No3) | 0.00095785 prot_A8ILR9 + 0.00095785 prot_A8JDR3 + 0.00095785 prot_A8IZR5 + pmet_DUDT -> dUDP + H2O + Oxidized thioredoxin | cytosol | - | A8JDR3 and A8ILR9 and A8IZR5 | -
DUDTNo4: 2'-Deoxyuridine 5'-diphosphate:oxidized-thioredoxin 2'-oxidoreductase (No4) | 0.00095785 prot_A8JDR3 + 0.00095785 prot_A8IKH1 + 0.00095785 prot_A8IZR5 + pmet_DUDT -> dUDP + H2O + Oxidized thioredoxin | cytosol | - | A8JDR3 and A8IKH1 and A8IZR5 | -
TDSRNo2: thioredoxin-disulfide reductase, cytosol (No2) | 0.00015694 prot_A8IZR5 + pmet_TDSR + 0.00015694 prot_A0A2K3DH08 -> NADP+ + Reduced thioredoxin | cytosol | - | A8IZR5 and A0A2K3DH08 | -
TDSRNo3: thioredoxin-disulfide reductase, cytosol (No3) | 0.00015694 prot_A8IYP5 + pmet_TDSR + 0.00015694 prot_A8I208 -> NADP+ + Reduced thioredoxin | cytosol | - | A8IYP5 and A8I208 | -
TDSRNo4: thioredoxin-disulfide reductase, cytosol (No4) | 0.00015694 prot_A8IZR5 + pmet_TDSR + 0.00015694 prot_A8I208 -> NADP+ + Reduced thioredoxin | cytosol | - | A8IZR5 and A8I208 | -
TDSRNo5: thioredoxin-disulfide reductase, cytosol (No5) | 0.00015694 prot_A8IYP5 + pmet_TDSR + 0.00015694 prot_A0A2K3DLM9 -> NADP+ + Reduced thioredoxin | cytosol | - | A8IYP5 and A0A2K3DLM9 | -
TDSRNo6: thioredoxin-disulfide reductase, cytosol (No6) | 0.00015694 prot_A8IZR5 + pmet_TDSR + 0.00015694 prot_A0A2K3DLM9 -> NADP+ + Reduced thioredoxin | cytosol | - | A8IZR5 and A0A2K3DLM9 | -
DCDTNo2: 2'-Deoxycytidine diphosphate:oxidized-thioredoxin 2'-oxidoreductase (No2) | 0.00095785 prot_A8IYP5 + 0.00095785 prot_A8JDR3 + 0.00095785 prot_A8IKH1 + pmet_DCDT -> dCDP + H2O + Oxidized thioredoxin | cytosol | - | A8JDR3 and A8IKH1 and A8IYP5 | -
DCDTNo3: 2'-Deoxycytidine diphosphate:oxidized-thioredoxin 2'-oxidoreductase (No3) | 0.00095785 prot_A8ILR9 + 0.00095785 prot_A8JDR3 + 0.00095785 prot_A8IZR5 + pmet_DCDT -> dCDP + H2O + Oxidized thioredoxin | cytosol | - | A8JDR3 and A8ILR9 and A8IZR5 | -
DCDTNo4: 2'-Deoxycytidine diphosphate:oxidized-thioredoxin 2'-oxidoreductase (No4) | 0.00095785 prot_A8JDR3 + 0.00095785 prot_A8IKH1 + 0.00095785 prot_A8IZR5 + pmet_DCDT -> dCDP + H2O + Oxidized thioredoxin | cytosol | - | A8JDR3 and A8IKH1 and A8IZR5 | -
ATCDNo2: ATP:CDP phosphotransferase (No2) | 1.0522e-06 prot_A8J9H8 + pmet_ATCD -> ADP + CTP | cytosol | - | A8J9H8 | -
ATCDNo3: ATP:CDP phosphotransferase (No3) | 1.0522e-06 prot_Q69B19 + pmet_ATCD -> ADP + CTP | cytosol | - | Q69B19 | -
ATCDNo4: ATP:CDP phosphotransferase (No4) | 1.0522e-06 prot_A0A2K3DJF1 + pmet_ATCD -> ADP + CTP | cytosol | - | A0A2K3DJF1 | -
ATDCDmNo1: ATP:dCDP phosphotransferase, mitochondria (No1) | ATP [mitochondria] + dCDP [mitochondria] + 1.0522e-06 prot_A0A2K3DJF1 [cytosol] -> ADP [mitochondria] + dCTP [mitochondria] | several | - | A0A2K3DJF1 | -
ATDCMNo1: ATP:dCMP phosphotransferase (No1) | ATP + dCMP + 1.1111e-05 prot_A0A2K3DAD1 -> ADP + dCDP | cytosol | - | A0A2K3DAD1 | -
ATDTDmNo1: ATP:dTDP phosphotransferase, mitochondria (No1) | ATP [mitochondria] + dTDP [mitochondria] + 2.0886e-05 prot_A0A2K3DJF1 [cytosol] -> ADP [mitochondria] + dTTP [mitochondria] | several | - | A0A2K3DJF1 | -
ATDUDmNo1: ATP:dUDP phosphotransferase, mitochondria (No1) | ATP [mitochondria] + dUDP [mitochondria] + 1.0522e-06 prot_A0A2K3DJF1 [cytosol] -> ADP [mitochondria] + dUTP [mitochondria] | several | - | A0A2K3DJF1 | -
arm_ATUD: ATP:UDP phosphotransferase (arm) | ATP + UDP -> pmet_ATUD | cytosol | - | A8JGW5 or A8J9H8 or Q69B19 or A0A2K3DJF1 | -
ATUDNo1: ATP:UDP phosphotransferase (No1) | 1.0522e-06 prot_A8JGW5 + pmet_ATUD -> ADP + UTP | cytosol | - | A8JGW5 | -
UTPH: UTP phosphohydrolase | H2O + UTP -> H+ + Phosphate + UDP | cytosol | 3.6.1.5 | A0A2K3DNI0 or A0A2K3DNJ4 or A0A2K3DJV4 | -
UTALNo1: UTP:ammonia ligase (ADP-forming) (No1) | ATP + Ammonium + UTP + 1.9841e-05 prot_A0A2K3DF88 -> ADP + CTP + 2 H+ + Phosphate | cytosol | - | A0A2K3DF88 | -
UTGALNo1: UTP:L-glutamine amido-ligase (ADP-forming) (No1) | ATP + L-Glutamine + H2O + UTP + 1.9841e-05 prot_A0A2K3DF88 -> ADP + CTP + L-Glutamate + 2 H+ + Phosphate | cytosol | - | A0A2K3DF88 | -
UTPPHNo1: Uridine triphosphate pyrophosphohydrolase (No1) | H2O + UTP + 2.924e-06 prot_A8JEL2 -> H+ + Diphosphate + UMP | cytosol | - | A8JEL2 | -
ATUDNo2: ATP:UDP phosphotransferase (No2) | 1.0522e-06 prot_A8J9H8 + pmet_ATUD -> ADP + UTP | cytosol | - | A8J9H8 | -
ATUDNo3: ATP:UDP phosphotransferase (No3) | 1.0522e-06 prot_Q69B19 + pmet_ATUD -> ADP + UTP | cytosol | - | Q69B19 | -
ATUDNo4: ATP:UDP phosphotransferase (No4) | 1.0522e-06 prot_A0A2K3DJF1 + pmet_ATUD -> ADP + UTP | cytosol | - | A0A2K3DJF1 | -
ATUDmNo1: ATP:UDP phosphotransferase, mitochondria (No1) | ATP [mitochondria] + UDP [mitochondria] + 1.0522e-06 prot_A0A2K3DJF1 [cytosol] -> ADP [mitochondria] + UTP [mitochondria] | several | - | A0A2K3DJF1 | -
HCGALNo1: hydrogen-carbonate:L-glutamine amido-ligase (No1) | 2 ATP + L-Glutamine + H2O + Bicarbonate + 1.0443e-07 prot_A0A2K3DGA4 + 1.0443e-07 prot_A8IMN5 -> 2 ADP + Carbamoyl phosphate + L-Glutamate + 2 H+ + Phosphate | cytosol | - | A8IMN5 and A0A2K3DGA4 | -
ASPCTNo1: aspartate carbamoyltransferase, cytosol (No1) | L-Aspartate + Carbamoyl phosphate + 6.6613e-07 prot_A0A2K3E0J4 -> N-Carbamoyl-L-aspartate + Phosphate | cytosol | - | A0A2K3E0J4 | -
HCGALmNo1: hydrogen-carbonate:L-glutamine amido-ligase, mitochondria (No1) | 2 ATP [mitochondria] + L-Glutamine [mitochondria] + H2O [mitochondria] + Bicarbonate [mitochondria] + 1.0443e-07 prot_A0A2K3DGA4 [cytosol] + 1.0443e-07 prot_A8IMN5 [cytosol] -> 2 ADP [mitochondria] + Carbamoyl phosphate [mitochondria] + L-Glutamate [mitochondria] + 2 H+ [mitochondria] + Phosphate [mitochondria] | several | - | A8IMN5 and A0A2K3DGA4 | -
ASPCTmNo1: aspartate carbamoyltransferase, mitochondria (No1) | L-Aspartate [mitochondria] + Carbamoyl phosphate [mitochondria] + 6.6613e-07 prot_A0A2K3E0J4 [cytosol] -> N-Carbamoyl-L-aspartate [mitochondria] + Phosphate [mitochondria] | several | - | A0A2K3E0J4 | -
DHRNo1: dihydroorotase (No1) | N-Carbamoyl-L-aspartate [mitochondria] + 0.00011201 prot_A0A2K3D822 [cytosol] -> (S)-Dihydroorotate [mitochondria] + H+ [mitochondria] + H2O [mitochondria] | several | - | A0A2K3D822 | -
arm_DHROm: dihydroorotate oxidase, mitochondria (arm) | (S)-Dihydroorotate + H+ + O2 -> pmet_DHROm | mitochondria | - | A0A2K3DZJ5 or A0A2K3DQ79 | -
DHROmNo1: dihydroorotate oxidase, mitochondria (No1) | pmet_DHROm [mitochondria] + 3.23e-06 prot_A0A2K3DZJ5 [cytosol] -> Hydrogen peroxide [mitochondria] + Orotate [mitochondria] | several | - | A0A2K3DZJ5 | -
arm_DHROm_REV: dihydroorotate oxidase, mitochondria (reversible) (arm) | Hydrogen peroxide + Orotate -> pmet_DHROm_REV | mitochondria | - | A0A2K3DZJ5 or A0A2K3DQ79 | -
DHROm_REVNo1: dihydroorotate oxidase, mitochondria (reversible) (No1) | 3.3875e-05 prot_A0A2K3DZJ5 [cytosol] + pmet_DHROm_REV [mitochondria] -> (S)-Dihydroorotate [mitochondria] + H+ [mitochondria] + O2 [mitochondria] | several | - | A0A2K3DZJ5 | -
DHR_REVNo1: dihydroorotase (reversible) (No1) | (S)-Dihydroorotate [mitochondria] + H+ [mitochondria] + H2O [mitochondria] + 0.00014854 prot_A0A2K3D822 [cytosol] -> N-Carbamoyl-L-aspartate [mitochondria] | several | - | A0A2K3D822 | -
DHROm_REVNo2: dihydroorotate oxidase, mitochondria (reversible) (No2) | 3.3875e-05 prot_A0A2K3DQ79 [cytosol] + pmet_DHROm_REV [mitochondria] -> (S)-Dihydroorotate [mitochondria] + H+ [mitochondria] + O2 [mitochondria] | several | - | A0A2K3DQ79 | -
DHROmNo2: dihydroorotate oxidase, mitochondria (No2) | pmet_DHROm [mitochondria] + 3.23e-06 prot_A0A2K3DQ79 [cytosol] -> Hydrogen peroxide [mitochondria] + Orotate [mitochondria] | several | - | A0A2K3DQ79 | -
arm_TDSRh: thioredoxin-disulfide reductase, chloroplast (arm) | H+ + NADPH + Oxidized thioredoxin -> pmet_TDSRh | chloroplast | - | (A0A2K3DH08 and Q84XR8) or (A8I208 and Q84XR8) or (A0A2K3DLM9 and Q84XR8) or (A0A2K3E888 and Q84XR8) or (A0A2K3DH08 and A0A2K3DSC9) or (A8I208 and A0A2K3DSC9) or (A0A2K3DLM9 and A0A2K3DSC9) or (A0A2K3E888 and A0A2K3DSC9) or (A0A2K3DH08 and Q84XS2) or (A8I208 and Q84XS2) or (A0A2K3DLM9 and Q84XS2) or (A0A2K3E888 and Q84XS2) or (A0A2K3DH08 and A0A2K3E888) or (A8I208 and A0A2K3E888) or (A0A2K3DLM9 and A0A2K3E888) or (A0A2K3E888 and A0A2K3E888) | -
TDSRhNo1: thioredoxin-disulfide reductase, chloroplast (No1) | 0.00015694 prot_Q84XR8 [cytosol] + 0.00015694 prot_A0A2K3DH08 [cytosol] + pmet_TDSRh [chloroplast] -> NADP+ [chloroplast] + Reduced thioredoxin [chloroplast] | several | - | A0A2K3DH08 and Q84XR8 | -
TDSRhNo2: thioredoxin-disulfide reductase, chloroplast (No2) | 0.00015694 prot_Q84XR8 [cytosol] + 0.00015694 prot_A8I208 [cytosol] + pmet_TDSRh [chloroplast] -> NADP+ [chloroplast] + Reduced thioredoxin [chloroplast] | several | - | A8I208 and Q84XR8 | -
TDSRhNo3: thioredoxin-disulfide reductase, chloroplast (No3) | 0.00015694 prot_Q84XR8 [cytosol] + 0.00015694 prot_A0A2K3DLM9 [cytosol] + pmet_TDSRh [chloroplast] -> NADP+ [chloroplast] + Reduced thioredoxin [chloroplast] | several | - | A0A2K3DLM9 and Q84XR8 | -
TDSRhNo4: thioredoxin-disulfide reductase, chloroplast (No4) | 0.00015694 prot_Q84XR8 [cytosol] + pmet_TDSRh [chloroplast] + 0.00015694 prot_A0A2K3E888 [cytosol] -> NADP+ [chloroplast] + Reduced thioredoxin [chloroplast] | several | - | A0A2K3E888 and Q84XR8 | -
TDSRhNo5: thioredoxin-disulfide reductase, chloroplast (No5) | 0.00015694 prot_A0A2K3DSC9 [cytosol] + 0.00015694 prot_A0A2K3DH08 [cytosol] + pmet_TDSRh [chloroplast] -> NADP+ [chloroplast] + Reduced thioredoxin [chloroplast] | several | - | A0A2K3DH08 and A0A2K3DSC9 | -
TDSRhNo6: thioredoxin-disulfide reductase, chloroplast (No6) | 0.00015694 prot_A0A2K3DSC9 [cytosol] + 0.00015694 prot_A8I208 [cytosol] + pmet_TDSRh [chloroplast] -> NADP+ [chloroplast] + Reduced thioredoxin [chloroplast] | several | - | A8I208 and A0A2K3DSC9 | -
TDSRhNo7: thioredoxin-disulfide reductase, chloroplast (No7) | 0.00015694 prot_A0A2K3DSC9 [cytosol] + 0.00015694 prot_A0A2K3DLM9 [cytosol] + pmet_TDSRh [chloroplast] -> NADP+ [chloroplast] + Reduced thioredoxin [chloroplast] | several | - | A0A2K3DLM9 and A0A2K3DSC9 | -
TDSRhNo8: thioredoxin-disulfide reductase, chloroplast (No8) | 0.00015694 prot_A0A2K3DSC9 [cytosol] + pmet_TDSRh [chloroplast] + 0.00015694 prot_A0A2K3E888 [cytosol] -> NADP+ [chloroplast] + Reduced thioredoxin [chloroplast] | several | - | A0A2K3E888 and A0A2K3DSC9 | -
TDSRhNo9: thioredoxin-disulfide reductase, chloroplast (No9) | 0.00015694 prot_Q84XS2 [cytosol] + 0.00015694 prot_A0A2K3DH08 [cytosol] + pmet_TDSRh [chloroplast] -> NADP+ [chloroplast] + Reduced thioredoxin [chloroplast] | several | - | A0A2K3DH08 and Q84XS2 | -
TDSRhNo10: thioredoxin-disulfide reductase, chloroplast (No10) | 0.00015694 prot_Q84XS2 [cytosol] + 0.00015694 prot_A8I208 [cytosol] + pmet_TDSRh [chloroplast] -> NADP+ [chloroplast] + Reduced thioredoxin [chloroplast] | several | - | A8I208 and Q84XS2 | -
TDSRhNo11: thioredoxin-disulfide reductase, chloroplast (No11) | 0.00015694 prot_Q84XS2 [cytosol] + 0.00015694 prot_A0A2K3DLM9 [cytosol] + pmet_TDSRh [chloroplast] -> NADP+ [chloroplast] + Reduced thioredoxin [chloroplast] | several | - | A0A2K3DLM9 and Q84XS2 | -
TDSRhNo12: thioredoxin-disulfide reductase, chloroplast (No12) | 0.00015694 prot_Q84XS2 [cytosol] + pmet_TDSRh [chloroplast] + 0.00015694 prot_A0A2K3E888 [cytosol] -> NADP+ [chloroplast] + Reduced thioredoxin [chloroplast] | several | - | A0A2K3E888 and Q84XS2 | -
TDSRhNo13: thioredoxin-disulfide reductase, chloroplast (No13) | 0.00015694 prot_A0A2K3DH08 [cytosol] + pmet_TDSRh [chloroplast] + 0.00015694 prot_A0A2K3E888 [cytosol] -> NADP+ [chloroplast] + Reduced thioredoxin [chloroplast] | several | - | A0A2K3DH08 and A0A2K3E888 | -
TDSRhNo14: thioredoxin-disulfide reductase, chloroplast (No14) | 0.00015694 prot_A8I208 [cytosol] + pmet_TDSRh [chloroplast] + 0.00015694 prot_A0A2K3E888 [cytosol] -> NADP+ [chloroplast] + Reduced thioredoxin [chloroplast] | several | - | A8I208 and A0A2K3E888 | -
TDSRhNo15: thioredoxin-disulfide reductase, chloroplast (No15) | 0.00015694 prot_A0A2K3DLM9 [cytosol] + pmet_TDSRh [chloroplast] + 0.00015694 prot_A0A2K3E888 [cytosol] -> NADP+ [chloroplast] + Reduced thioredoxin [chloroplast] | several | - | A0A2K3DLM9 and A0A2K3E888 | -
TDSRhNo16: thioredoxin-disulfide reductase, chloroplast (No16) | pmet_TDSRh [chloroplast] + 0.00015694 prot_A0A2K3E888 [cytosol] -> NADP+ [chloroplast] + Reduced thioredoxin [chloroplast] | several | - | A0A2K3E888 | -
ATCMfNo1: ATP:CMP phosphotransferase (No1) | ATP [flagellum] + CMP [flagellum] + 1.1111e-05 prot_A0A2K3E6L7 [cytosol] -> ADP [flagellum] + CDP [flagellum] | several | - | A0A2K3E6L7 | -
ATDCMfNo1: ATP:dCMP phosphotransferase (No1) | ATP [flagellum] + dCMP [flagellum] + 1.1111e-05 prot_A0A2K3E6L7 [cytosol] -> ADP [flagellum] + dCDP [flagellum] | several | - | A0A2K3E6L7 | -
UMPKfNo1: UMP kinase (No1) | ATP [flagellum] + UMP [flagellum] + 1.1111e-05 prot_A0A2K3E6L7 [cytosol] -> ADP [flagellum] + UDP [flagellum] | several | - | A0A2K3E6L7 | -

Genes: A0A2K3E1X8, A8HPY4, A0A2K3DQ79, A0A2K3D7Z5, A0A2K3CZM2, A0A2K3DNI0, A0A2K3DNJ4, A0A2K3DJV4, A0A2K3DBK2, A0A2K3CZW1, A0A2K3D2N1, A0A2K3DUF4, A0A2K3CNF2, A0A2K3CNF8, A0A2K3D761, A0A2K3D064, A0A2K3D822, A0A2K3DZJ5, A0A2K3E7W9, A0A2K3E0J4, A8JGW5, A8J9H8, Q69B19, A0A2K3DJF1, A0A2K3DAD1, A0A2K3CZU9, A0A2K3CV13, A0A2K3E2B0, A0A2K3D121, A0A2K3DYE3, A0A2K3DYD5, A8JDR3, A8ILR9, A8IYP5, A8IKH1, A8IZR5, A0A2K3DYD9, A8JEL2, A0A2K3CUF8, A8IMN5, A0A2K3DGA4, A0A2K3DH08, A8I208, A0A2K3DLM9, Q84XR8, A0A2K3E888, A0A2K3DSC9, Q84XS2, A0A2K3E1F3, A0A2K3DF88, A0A2K3E6L7